De Novo Triacylglycerol Biosynthesis TG(20:0/a-13:0/14:0) (SMP0159759, PW161428)

Organism: Bos taurus
Category: Metabolite Pathway / Metabolic
Propagated by homology from SMP0033928

Reactions among these elements
1. Dihydroxyacetone phosphate + NADH => Glycerol 3-phosphate + NAD; enzyme: Glycerol-3-phosphate dehydrogenase [NAD(+)], cytoplasmic (GPD1)
2. Eicosanoyl-CoA + Glycerol 3-phosphate => Coenzyme A + LysoPA(20:0/0:0); enzyme: Glycerol-3-phosphate acyltransferase (GNPAT)
3. LysoPA(20:0/0:0) + Anteisotridecanoyl-CoA => Coenzyme A + PA(20:0/a-13:0); enzyme: 1-Acyl-sn-glycerol-3-phosphate acyltransferase (AGPAT1)
4. PA(20:0/a-13:0) + Water => DG(20:0/a-13:0/0:0) + Phosphate; enzyme: Phosphatidate phosphatase
5. DG(20:0/a-13:0/0:0) + Tetradecanoyl-CoA  => TG(20:0/a-13:0/14:0) + Coenzyme A; enzyme: Diacylglycerol O-acyltransferase

Proteins
Glycerol-3-phosphate dehydrogenase [NAD(+)], cytoplasmic (GPD1, Q5EA88)

Metabolites
Anteisotridecanoyl-CoA; Coenzyme A; DG(20:0/a-13:0/0:0); Dihydroxyacetone phosphate; Eicosanoyl-CoA; Glycerol 3-phosphate; Hydrogen Ion; LysoPA(20:0/0:0); NAD; NADH; PA(20:0/a-13:0); Phosphate; Tetradecanoyl-CoA ; TG(20:0/a-13:0/14:0); Water

Summary
A triglyceride (TG, triacylglycerol, TAG, or triacylglyceride) is an ester derived from glycerol and three fatty acids. Triglycerides are the main constituents of body fat in humans and other animals, as well as vegetable fat. They are also present in the blood to enable the bidirectional transference of adipose fat and blood glucose from the liver, and are a major component of human skin oils. (Wikipedia) De novo biosynthesis of triglycerides is also known as the phosphatidic acid pathway, and it is mainly associated with the liver and adipose tissue. All membrane-localized enzymes are coloured dark green in the image. First, dihydroxyacetone phosphate (or glycerone phosphate) from glycolysis is used by the cytosolic enzyme glycerol-3-phosphate dehydrogenase [NAD(+)] to synthesize sn-glycerol 3-phosphate. Second, the mitochondrial outer membrane enzyme glycerol-3-phosphate acyltransferase esterifies an acyl-group to the sn-1 position of sn-glycerol 3-phosphate to form 1-acyl-sn-glycerol 3-phosphate (lysophosphatidic acid or LPA). The next three steps are localized to the endoplasmic reticulum membrane. The enzyme 1-acyl-sn-glycerol-3-phosphate acyltransferase converts LPA into phosphatidic acid (1,2-diacyl-sn-glycerol 3-phosphate) by esterifying an acyl-group to the sn-2 position of the glycerol backbone. Next, magnesium-dependent phosphatidate phosphatase catalyzes the conversion of phosphatidic acid into diacylglycerol. Last, the enzyme diacylglycerol O-acyltransferase synthesizes triacylglycerol from diacylglycerol and a fatty acyl-CoA.

References
PMID 16305752, PMID 16276094, PMID 11860120, PMID 19393038, PMID 11827942, PMID 12077321